Glutamate metabolism in an organism or community that the file does not name
Subsystem of SRR9220588.asm1 (Gibbons-Lab/2021_microbiome_course_data), a genome-scale metabolic model of an organism or community that the file does not name. It holds 9 reactions and 21 genes.
The model file names no subsystems; reactions are grouped by the subsystem or pathway that their identifiers have in BiGG, VMH, KEGG or MetaCyc, so a group may be only a fragment of its pathway.

1. Glutaminase (GLUNpp), EC 1.4.1.13, 1.4.7.1, 3.5.1.2, 3.5.1.38, 4.3.3.6, 6.3.4.2, 6.3.5.2, 6.3.5.4, 6.3.5.5
   L-Glutamine + H2O => L-Glutamate + Ammonium  (periplasm)
   Genes: k141_14_33 or k141_52_75
   Rhea 15889, 15890; KEGG R00256; MetaNetX MNXR100030

2. UDP N acetylglucosamine diphosphorylase (UDPACGLP), EC 2.7.7.23
   N-Acetyl-D-glucosamine 1-phosphate + H+ + UTP <=> Diphosphate + UDP-N-acetyl-D-galactosamine  (cytosol)
   Genes: k141_23_17
   MetaNetX MNXR105047

3. Glutamine synthetase (GLNS), EC 6.3.1.2
   ATP + L-Glutamate + Ammonium => ADP + L-Glutamine + H+ + Phosphate  (cytosol)
   Genes: k141_219_29 or k141_261_48
   Rhea 16169, 16170; KEGG R00253; MetaNetX MNXR100024

4. Glutaminase (GLUN), EC 1.4.1.13, 1.4.7.1, 3.5.1.2, 3.5.1.38, 4.3.3.6, 6.3.4.2, 6.3.5.2, 6.3.5.4, 6.3.5.5
   L-Glutamine + H2O => L-Glutamate + Ammonium  (cytosol)
   Genes: k141_108_32 or k141_115_15 or k141_132_51 or k141_132_9 or k141_14_33 or k141_273_78 or k141_273_79 or k141_52_119
   Rhea 15889, 15890; KEGG R00256; MetaNetX MNXR100030

5. Glutamate Decarboxylase (GLUDC), EC 4.1.1.15
   L-Glutamate + H+ => 4-Aminobutanoate + CO2  (cytosol)
   Genes: k141_147_1 or k141_14_14 or k141_226_1
   Rhea 17785, 17786; KEGG R00261; MetaNetX MNXR95942

6. Glutamate dehydrogenase  NAD (GLUDxi), EC 1.4.1.2, 1.4.1.3, 1.4.1.4
   L-Glutamate + H2O + NAD+ <=> 2-Oxoglutarate + H+ + NADH + Ammonium  (cytosol)
   Genes: k141_52_70
   Rhea 15133, 15134; KEGG R00243; MetaNetX MNXR100085

7. Glutamate dehydrogenase (NADP) (GLUDy), EC 1.4.1.13, 1.4.1.3, 1.4.1.4
   L-Glutamate + H2O + NADP+ <=> 2-Oxoglutarate + H+ + NADPH + Ammonium  (cytosol)
   Genes: k141_52_70 or (k141_49_10 and k141_49_11)
   Rhea 11612, 11613; KEGG R00248; MetaNetX MNXR100086

8. Glutamate synthase  NADH2 (GLUSx), EC 1.4.1.14
   2-Oxoglutarate + L-Glutamine + H+ + NADH => 2 L-Glutamate + NAD+  (cytosol)
   Genes: k141_132_9 or k141_262_60 or k141_49_11 or (k141_49_10 and k141_49_11) or (k141_156_28 and k141_45_52 and k141_49_11)
   Rhea 13753, 13754; KEGG R00093; MetaNetX MNXR100289

9. Glutamate synthase (NADPH) (GLUSy), EC 1.4.1.13
   2-Oxoglutarate + L-Glutamine + H+ + NADPH => 2 L-Glutamate + NADP+  (cytosol)
   Genes: k141_132_9 or k141_262_60 or k141_49_10 or k141_49_11 or (k141_49_10 and k141_49_11)
   Rhea 15501, 15502; KEGG R00114; MetaNetX MNXR100291